One subsystem of JB_bin_11_pep (JianfengLiu1/Biohydrogen_GEMs_iMeta), a genome-scale metabolic model of an organism or community that the file does not name: 9 reactions and 5 genes.
The model file names no subsystems; reactions are grouped by the subsystem or pathway that their identifiers have in BiGG, VMH, KEGG or MetaCyc, so a group may be only a fragment of its pathway.

reaction | equation | compartment | EC | gene rule | PMID
DGTP:pyruvate 2-O-phosphotransferase, cytosol | DGDP + H+ + Phosphoenolpyruvate => DGTP + Pyruvate | cytosol | 2.7.1.40 | JB_bin_11_GM001650 | -
ANTDR | ATP + Reduced FMN => DATP + FMN C17H19N4O9P + H2O | cytosol | - | JB_bin_11_GM002762 | -
AP3S | ADP + ATP + 4 H+ => P1,P3-Bis(5-adenosyl) triphosphate + Diphosphate | cytosol | - | JB_bin_11_GM001347 | -
TPHAP | H2O + P1,P3-Bis(5-adenosyl) triphosphate => ADP + AMP + 5 H+ | cytosol | - | - | -
Deoxyguanosine kinase | ATP + Deoxyguanosine => ADP + DGMP + H+ | cytosol | 2.7.1.113, 2.7.1.145, 2.7.1.74 | JB_bin_11_GM000487 | -
GDPDPKE | ATP + GTP + 6 H+ => AMP + PppGpp | cytosol | - | JB_bin_11_GM001960 | -
PPGPPDPE | H2O + PppGpp => GTP + 7 H+ + Diphosphate | cytosol | - | JB_bin_11_GM001960 | -
RNTR2_2 | Reduced FMN + GTP => DGTP + FMN C17H19N4O9P + H2O | cytosol | - | JB_bin_11_GM002762 | -
DATP:pyruvate O2-phosphotransferase Purine metabolism EC:2.7.1.40 | DADP + H+ + Phosphoenolpyruvate => DATP + Pyruvate | cytosol | 2.7.1.40 | JB_bin_11_GM001650 | -

Genes: JB_bin_11_GM001650, JB_bin_11_GM002762, JB_bin_11_GM001347, JB_bin_11_GM000487, JB_bin_11_GM001960

Subsystem: Purine metabolism